model_spneumoniaeR6 (BioSystemsUM/biomeneco): Fatty acid biosynthesis
Organism: an organism or community that the file does not name
38 reactions and 8 genes.

reaction | equation | compartment | EC | gene rule | PMID
R04965_C3_cytop: (R)-3-Hydroxydodecanoyl-[acp]<=>trans-Dodec-2-enoyl-[acp]+H2O | (R)-3-Hydroxydodecanoyl-[acp] <-> H2O + trans-Dodec-2-enoyl-[acp] | cytoplasmic | 2.3.1.85, 2.3.1.86, 4.2.1.59 | fabZ | -
R04724_C3_cytop: Dodecanoyl-[acyl-carrierprotein]+NAD+<=>trans-Dodec-2-enoyl-[acp]+NADH+H+ | Dodecanoyl-[acyl-carrier protein] + NAD+ <-> NADH + H+ + trans-Dodec-2-enoyl-[acp] | cytoplasmic | 1.3.1.9, 2.3.1.86 | fabK | -
R04536_C3_cytop: (3R)-3-Hydroxyoctanoyl-[acyl-carrierprotein]+NADP+<=>3-Oxooctanoyl-[acp]+NADPH+H+ | (3R)-3-Hydroxyoctanoyl-[acyl-carrier protein] + NADP+ <-> 3-Oxooctanoyl-[acp] + H+ + NADPH | cytoplasmic | 1.1.1.100, 2.3.1.85, 2.3.1.86 | fabG or fabG or spr0710 | -
R04543_C3_cytop: (3R)-3-Hydroxypalmitoyl-[acyl-carrierprotein]+NADP+<=>3-Oxohexadecanoyl-[acp]+NADPH+H+ | (3R)-3-Hydroxypalmitoyl-[acyl-carrier protein] + NADP+ <-> 3-Oxohexadecanoyl-[acp] + H+ + NADPH | cytoplasmic | 1.1.1.100, 2.3.1.85, 2.3.1.86 | fabG or spr0710 or fabG | -
R04953_C3_cytop: (R)-3-Hydroxyhexanoyl-[acp]+NADP+<=>3-Oxohexanoyl-[acp]+NADPH+H+ | NADP+ + (R)-3-Hydroxyhexanoyl-[acp] <-> 3-Oxohexanoyl-[acp] + H+ + NADPH | cytoplasmic | 1.1.1.100, 2.3.1.85, 2.3.1.86 | spr0710 or fabG or fabG | -
R04966_C3_cytop: Tetradecanoyl-[acp]+NAD+<=>trans-Tetradec-2-enoyl-[acp]+NADH+H+ | Tetradecanoyl-[acp] + NAD+ <-> NADH + H+ + trans-Tetradec-2-enoyl-[acp] | cytoplasmic | 1.3.1.9, 2.3.1.86 | fabK | -
R04568_C3_cytop: (3R)-3-Hydroxytetradecanoyl-[acyl-carrierprotein]<=>trans-Tetradec-2-enoyl-[acp]+H2O | (3R)-3-Hydroxytetradecanoyl-[acyl-carrier protein] <-> H2O + trans-Tetradec-2-enoyl-[acp] | cytoplasmic | 2.3.1.85, 2.3.1.86, 4.2.1.59 | fabZ | -
R04969_C3_cytop: Hexadecanoyl-[acp]+NAD+<=>trans-Hexadec-2-enoyl-[acp]+NADH+H+ | Hexadecanoyl-[acp] + NAD+ <-> NADH + H+ + trans-Hexadec-2-enoyl-[acp] | cytoplasmic | 1.3.1.9, 2.3.1.86 | fabK | -
R04544_C3_cytop: (3R)-3-Hydroxypalmitoyl-[acyl-carrierprotein]<=>trans-Hexadec-2-enoyl-[acp]+H2O | (3R)-3-Hydroxypalmitoyl-[acyl-carrier protein] <-> H2O + trans-Hexadec-2-enoyl-[acp] | cytoplasmic | 2.3.1.85, 2.3.1.86, 4.2.1.59 | fabZ | -
R04961_C3_cytop: Decanoyl-[acp]+NAD+<=>trans-Dec-2-enoyl-[acp]+NADH+H+ | Decanoyl-[acp] + NAD+ <-> NADH + H+ + trans-Dec-2-enoyl-[acp] | cytoplasmic | 1.3.1.9, 2.3.1.86 | fabK | -
R04535_C3_cytop: (3R)-3-Hydroxydecanoyl-[acyl-carrierprotein]<=>trans-Dec-2-enoyl-[acp]+H2O | (3R)-3-Hydroxydecanoyl-[acyl-carrier protein] <-> H2O + trans-Dec-2-enoyl-[acp] | cytoplasmic | 2.3.1.85, 2.3.1.86, 4.2.1.59 | fabZ | -
R04537_C3_cytop: (3R)-3-Hydroxyoctanoyl-[acyl-carrierprotein]<=>trans-Oct-2-enoyl-[acp]+H2O | (3R)-3-Hydroxyoctanoyl-[acyl-carrier protein] <-> H2O + trans-Oct-2-enoyl-[acp] | cytoplasmic | 2.3.1.85, 2.3.1.86, 4.2.1.59 | fabZ | -
R04958_C3_cytop: Octanoyl-[acp]+NAD+<=>trans-Oct-2-enoyl-[acp]+NADH+H+ | Octanoyl-[acp] + NAD+ <-> NADH + H+ + trans-Oct-2-enoyl-[acp] | cytoplasmic | 1.3.1.9, 2.3.1.86 | fabK | -
R04429_C3_cytop: Butyryl-[acp]+NAD+<=>But-2-enoyl-[acyl-carrierprotein]+NADH+H+ | Butyryl-[acp] + NAD+ <-> NADH + H+ + But-2-enoyl-[acyl-carrier protein] | cytoplasmic | 1.3.1.9, 2.3.1.86 | fabK | -
R04428_C3_cytop: (3R)-3-Hydroxybutanoyl-[acyl-carrierprotein]<=>But-2-enoyl-[acyl-carrierprotein]+H2O | (3R)-3-Hydroxybutanoyl-[acyl-carrier protein] <-> H2O + But-2-enoyl-[acyl-carrier protein] | cytoplasmic | 4.2.1.59 | fabZ | -
R04534_C3_cytop: (3R)-3-Hydroxydecanoyl-[acyl-carrierprotein]+NADP+<=>3-Oxodecanoyl-[acp]+NADPH+H+ | NADP+ + (3R)-3-Hydroxydecanoyl-[acyl-carrier protein] <-> H+ + NADPH + 3-Oxodecanoyl-[acp] | cytoplasmic | 1.1.1.100, 2.3.1.85, 2.3.1.86 | spr0710 or fabG or fabG | -
R04964_C3_cytop: (R)-3-Hydroxydodecanoyl-[acp]+NADP+<=>3-Oxododecanoyl-[acp]+NADPH+H+ | NADP+ + (R)-3-Hydroxydodecanoyl-[acp] <-> H+ + 3-Oxododecanoyl-[acp] + NADPH | cytoplasmic | 1.1.1.100, 2.3.1.85, 2.3.1.86 | fabG or spr0710 or fabG | -
R04955_C3_cytop: Hexanoyl-[acp]+NAD+<=>trans-Hex-2-enoyl-[acp]+NADH+H+ | Hexanoyl-[acp] + NAD+ <-> NADH + H+ + trans-Hex-2-enoyl-[acp] | cytoplasmic | 1.3.1.9, 2.3.1.86 | fabK | -
R04954_C3_cytop: (R)-3-Hydroxyhexanoyl-[acp]<=>trans-Hex-2-enoyl-[acp]+H2O | (R)-3-Hydroxyhexanoyl-[acp] <-> H2O + trans-Hex-2-enoyl-[acp] | cytoplasmic | 2.3.1.85, 2.3.1.86, 4.2.1.59 | fabZ | -
R04566_C3_cytop: (3R)-3-Hydroxytetradecanoyl-[acyl-carrierprotein]+NADP+<=>3-Oxotetradecanoyl-[acp]+NADPH+H+ | NADP+ + (3R)-3-Hydroxytetradecanoyl-[acyl-carrier protein] <-> H+ + 3-Oxotetradecanoyl-[acp] + NADPH | cytoplasmic | 1.1.1.100, 2.3.1.85, 2.3.1.86 | spr0710 or fabG or fabG | -
R04533_C3_cytop: (3R)-3-Hydroxybutanoyl-[acyl-carrierprotein]+NADP+<=>Acetoacetyl-[acp]+NADPH+H+ | NADP+ + (3R)-3-Hydroxybutanoyl-[acyl-carrier protein] <-> H+ + Acetoacetyl-[acp] + NADPH | cytoplasmic | 1.1.1.100, 2.3.1.85, 2.3.1.86 | fabG | -
R01706_C3_cytop: Hexadecanoyl-[acp]+H2O=>Acyl-carrierprotein+Hexadecanoicacid | H2O + Hexadecanoyl-[acp] -> Acyl-carrier protein + Hexadecanoic acid | cytoplasmic | 2.3.1.85, 3.1.2.14 | spr1265 | -
R01624_C3_cytop: Acetyl-CoA+Acyl-carrierprotein=>CoA+Acetyl-[acyl-carrierprotein] | Acetyl-CoA + Acyl-carrier protein -> Acetyl-[acyl-carrier protein] + CoA | cytoplasmic | 2.3.1.180, 2.3.1.85, 2.3.1.86 | fabH | -
R04355_C3_cytop: Acetyl-[acyl-carrierprotein]+Malonyl-[acyl-carrierprotein]=>Acetoacetyl-[acp]+CO2+Acyl-carrierprotein | Acetyl-[acyl-carrier protein] + Malonyl-[acyl-carrier protein] -> Acyl-carrier protein + Acetoacetyl-[acp] + CO2 | cytoplasmic | 2.3.1.179, 2.3.1.180, 2.3.1.41, 2.3.1.85, 2.3.1.86 | fabH | -
R01626_C3_cytop: Malonyl-CoA+Acyl-carrierprotein=>CoA+Malonyl-[acyl-carrierprotein] | Acyl-carrier protein + Malonyl-CoA -> CoA + Malonyl-[acyl-carrier protein] | cytoplasmic | 2.3.1.39, 2.3.1.85, 2.3.1.86 | fabD | -
R04963_C3_cytop: Decanoyl-[acp]+Malonyl-[acyl-carrierprotein]=>3-Oxododecanoyl-[acp]+CO2+Acyl-carrierprotein | Malonyl-[acyl-carrier protein] + Decanoyl-[acp] -> Acyl-carrier protein + 3-Oxododecanoyl-[acp] + CO2 | cytoplasmic | 2.3.1.179, 2.3.1.180, 2.3.1.41, 2.3.1.85, 2.3.1.86 | fabH or fabF | -
R04726_C3_cytop: Dodecanoyl-[acyl-carrierprotein]+Malonyl-[acyl-carrierprotein]=>3-Oxotetradecanoyl-[acp]+CO2+Acyl-carrierprotein | Dodecanoyl-[acyl-carrier protein] + Malonyl-[acyl-carrier protein] -> 3-Oxotetradecanoyl-[acp] + Acyl-carrier protein + CO2 | cytoplasmic | 2.3.1.179, 2.3.1.180, 2.3.1.41, 2.3.1.85, 2.3.1.86 | fabF or fabH | -
R04957_C3_cytop: Hexanoyl-[acp]+Malonyl-[acyl-carrierprotein]=>3-Oxooctanoyl-[acp]+CO2+Acyl-carrierprotein | Hexanoyl-[acp] + Malonyl-[acyl-carrier protein] -> 3-Oxooctanoyl-[acp] + Acyl-carrier protein + CO2 | cytoplasmic | 2.3.1.179, 2.3.1.180, 2.3.1.41, 2.3.1.85, 2.3.1.86 | fabF or fabH | -
R04968_C3_cytop: Tetradecanoyl-[acp]+Malonyl-[acyl-carrierprotein]=>3-Oxohexadecanoyl-[acp]+CO2+Acyl-carrierprotein | Tetradecanoyl-[acp] + Malonyl-[acyl-carrier protein] -> 3-Oxohexadecanoyl-[acp] + Acyl-carrier protein + CO2 | cytoplasmic | 2.3.1.179, 2.3.1.180, 2.3.1.41, 2.3.1.85, 2.3.1.86 | fabH or fabF | -
R04960_C3_cytop: Octanoyl-[acp]+Malonyl-[acyl-carrierprotein]=>3-Oxodecanoyl-[acp]+CO2+Acyl-carrierprotein | Octanoyl-[acp] + Malonyl-[acyl-carrier protein] -> Acyl-carrier protein + CO2 + 3-Oxodecanoyl-[acp] | cytoplasmic | 2.3.1.179, 2.3.1.180, 2.3.1.41, 2.3.1.85, 2.3.1.86 | fabH or fabF | -
R04952_C3_cytop: Butyryl-[acp]+Malonyl-[acyl-carrierprotein]=>3-Oxohexanoyl-[acp]+CO2+Acyl-carrierprotein | Malonyl-[acyl-carrier protein] + Butyryl-[acp] -> 3-Oxohexanoyl-[acp] + Acyl-carrier protein + CO2 | cytoplasmic | 2.3.1.179, 2.3.1.180, 2.3.1.41, 2.3.1.85, 2.3.1.86 | fabH or fabF | -
R07762_C3_cytop: Hexadecanoyl-[acp]+Malonyl-[acyl-carrierprotein]=>3-Oxostearoyl-[acp]+Acyl-carrierprotein+CO2 | Hexadecanoyl-[acp] + Malonyl-[acyl-carrier protein] -> Acyl-carrier protein + CO2 + 3-Oxostearoyl-[acp] | cytoplasmic | 2.3.1.179, 2.3.1.199, 2.3.1.41 | fabF | -
R07763_C3_cytop: 3-Oxostearoyl-[acp]+NADPH+H+<=>3-Hydroxyoctadecanoyl-[acp]+NADP+ | H+ + NADPH + 3-Oxostearoyl-[acp] <-> NADP+ + 3-Hydroxyoctadecanoyl-[acp] | cytoplasmic | 1.1.1.100 | spr0710 or fabG or fabG | -
R07764_C3_cytop: 3-Hydroxyoctadecanoyl-[acp]<=>(2E)-Octadecenoyl-[acp]+H2O | 3-Hydroxyoctadecanoyl-[acp] <-> H2O + (2E)-Octadecenoyl-[acp] | cytoplasmic | 4.2.1.134 | - | -
R07765_C3_cytop: (2E)-Octadecenoyl-[acp]+NADH+H+<=>Octadecanoyl-[acyl-carrierprotein]+NAD+ | NADH + (2E)-Octadecenoyl-[acp] + H+ <-> Octadecanoyl-[acyl-carrier protein] + NAD+ | cytoplasmic | 1.3.1.93 | - | -
R08159_C3_cytop: Tetradecanoyl-[acp]+H2O=>Acyl-carrierprotein+Tetradecanoicacid | H2O + Tetradecanoyl-[acp] -> Acyl-carrier protein + Tetradecanoic acid | cytoplasmic | 3.1.2.14 | spr1265 | -
R04014_C3_cytop: Dodecanoyl-[acyl-carrierprotein]+H2O=>Acyl-carrierprotein+Dodecanoicacid | H2O + Dodecanoyl-[acyl-carrier protein] -> Acyl-carrier protein + Dodecanoic acid | cytoplasmic | 3.1.2.14, 3.1.2.21 | spr1265 | -
Fatty_acid_cytop: 1Acyl-ACP+500H20=>1Fattyacid+500ACP | H2O + Acyl-[acyl-carrier protein] -> Acyl-carrier protein + Fatty acid | cytoplasmic | - | - | -

Genes: fabZ, fabG, spr0710, fabK, fabH, fabF, spr1265, fabD